Propanoate metabolism in Homo sapiens
Subsystem of blankName (saracardoso/Metabolic_Models), a genome-scale metabolic model of Homo sapiens. It holds 21 reactions and 45 genes.

1. MAR00153, EC 6.2.1.17, 6.2.1.1, 3.1.2.2
   ATP + CoA + propanoate => AMP + PPi + propanoyl-CoA  (cytosol)
   Genes: ACSS3 or ACSS2 or ACSS1
   Evidence: PMID 11013297, 11013297, 10843999, 11150295, 1924964, 2009071, 7341659 Closed in the default model.

2. MAR04331, EC 6.2.1.17, 6.2.1.1
   AMP + H+ + propanoyl-CoA => CoA + propinol adenylate  (cytosol)
   Genes: ACSS3 or ACSS2 or ACSS1
   Evidence: PMID 10843999, 1924964, 2009071, 2884217, 7341659 Closed in the default model.

3. MAR08078
   H2O + OAA + propanoyl-CoA => 2-methylcitrate + CoA + H+  (cytosol)

4. MAR03800, EC 1.2.7.2
   2-oxobutyrate + CoA + NAD+ => CO2 + NADH + propanoyl-CoA  (mitochondria)
   Genes: BCKDHB and DLD and DBT and BCKDHA
   Evidence: PMID 2649080, 283398, 3718468, 9381974

5. MAR03212, EC 1.3.99.3
   FAD + propanoyl-CoA => acrylyl-CoA + FADH2  (mitochondria)
   Genes: ACAD10 or ACADM or ACADS or ACAD8 or ACAD9 or ACADSB or ACAD11 Closed in the default model.

6. MAR03797, EC 6.2.1.17
   AMP + PPi + propanoyl-CoA => ATP + CoA + propanoate  (mitochondria)
   Genes: ACSS3 or ACSS2 or ACSS1
   Evidence: PMID 10843999, 11150295, 1924964, 2009071, 7341659 Closed in the default model.

7. MAR04460, EC 6.2.1.1, 6.2.1.17
   ATP + H+ + propanoate => PPi + propinol adenylate  (mitochondria)
   Genes: ACSS3 or ACSS2 or ACSS1
   Evidence: PMID 10843999, 1924964, 2009071, 2884217, 7341659 Closed in the default model.

8. Formation of 2-Methyl-3-Oxo-Valeryl Coa (MAR11486), EC 2.3.1.9
   2 propanoyl-CoA <=> CoA + 2-Methyl-3-Oxo-Valeryl Coenzyme A  (mitochondria)
   Genes: ACAT1

9. Formation of 2-Methyl-3-Oxo-Valerate (MAR11487)
   H2O + 2-Methyl-3-Oxo-Valeryl Coenzyme A => CoA + H+ + 2-Methyl-3-Oxo-Valerate  (mitochondria)

10. MAR04105, EC 4.1.1.9
   H+ + malonyl-CoA => acetyl-CoA + CO2  (cytosol)
   Genes: MLYCD
   Evidence: PMID 101148, 10455107, 15003260, 4180063, 4731972, 5578610, 9869665 Closed in the default model.

11. MAR04106, EC 4.1.1.9
   H+ + malonyl-CoA => acetyl-CoA + CO2  (mitochondria)
   Genes: MLYCD
   Evidence: PMID 101148, 10455107, 15003260, 4180063, 4731972, 5578610, 9869665 Closed in the default model.

12. MAR04107, EC 4.1.1.9
   H+ + malonyl-CoA => acetyl-CoA + CO2  (peroxisome)
   Genes: MLYCD
   Evidence: PMID 101148, 10455107, 15003260, 4180063, 4731972, 5578610, 9869665 Closed in the default model.

13. MAR04459, EC 6.2.1.1, 6.2.1.17
   ATP + H+ + propanoate => PPi + propinol adenylate  (cytosol)
   Genes: ACSS3 or ACSS2 or ACSS1
   Evidence: PMID 10843999, 1924964, 2009071, 2884217, 7341659 Closed in the default model.

14. MAR04464, EC 4.1.1.4
   acetoacetate + H+ => acetone + CO2  (mitochondria)
   Evidence: PMID 4076528, 4624981, 963888

15. MAR04741, EC 3.1.2.4
   3-hydroxypropionyl-CoA + H2O => CoA + H+ + hydracrylate  (mitochondria)
   Genes: HIBCH
   Evidence: PMID 10989434, 8188708, 8824301

16. MAR04497, EC 1.1.1.59
   hydracrylate + NAD+ => 3-oxopropanoate + H+ + NADH  (mitochondria)
   Genes: DHCR24
   Evidence: PMID 13672942

17. MAR04282, EC 1.2.1.18, 1.2.1.27
   3-oxopropanoate + CoA + NAD+ => acetyl-CoA + CO2 + NADH  (mitochondria)
   Genes: ALDH6A1
   Evidence: PMID 10989432, 1527093, 2768248, 4285894 Closed in the default model.

18. MAR09803
   2 H+ + malonyl-CoA + NADPH => H2O + NADP+ + 3-oxopropionyl-CoA  (mitochondria) Closed in the default model.

19. MAR09804, EC 1.1.1.-
   3-hydroxypropionyl-CoA + NADP+ => H+ + NADPH + 3-oxopropionyl-CoA  (mitochondria)
   Genes: HSD17B14 or HSD3B7 or DHRS2 or HTATIP2 or RDH10 or MDH1B or RDH12 or CBR4 or CTBP1 or RDH13 or BDH2 or HSD11B1L or SDR9C7 or SDR16C5 or HSD11B2 or SDR42E2 or SDR42E1 or WWOX or AKR1C1 or ADH5 or AKR1B10 or HSD17B11 or AKR1C4 or HSD17B8 or AKR1B15 or RDH14 Closed in the default model.

20. Acetate Coenzyme A Ligase (ADP-Forming) (MAR11394), EC 6.2.1.13
   ATP + CoA + propanoate => ADP + Pi + propanoyl-CoA  (cytosol)
   Genes: ACSS2
   Evidence: PMID 10843999 Closed in the default model.

21. Formation of 2-Methyl-3-Hydroxy-Valerate (MAR11489)
   H+ + NADH + 2-Methyl-3-Oxo-Valerate <=> NAD+ + 2-Methyl-3-Hydroxy-Valerate  (cytosol)

Genes: ACSS3, ACSS2, ACSS1, ACAD10, ACADM, ACADS, ACAD8, ACAD9, ACADSB, ACAD11, BCKDHB, DLD, DBT, BCKDHA, MLYCD, ALDH6A1, DHCR24, HIBCH, HSD17B14, HSD3B7, DHRS2, HTATIP2, RDH10, MDH1B, RDH12, CBR4, CTBP1, RDH13, BDH2, HSD11B1L, SDR9C7, SDR16C5, HSD11B2, SDR42E2, SDR42E1, WWOX, AKR1C1, ADH5, AKR1B10, HSD17B11, AKR1C4, HSD17B8, AKR1B15, RDH14, ACAT1